1262957.0 (lanl/friendlyNets), a genome-scale metabolic model of Ruminococcus sp. CAG:382: subsystems with one or two reactions
The model file names no subsystems; reactions are grouped by the subsystem or pathway that their identifiers have in BiGG, VMH, KEGG or MetaCyc, so a group may be only a fragment of its pathway.

Lysine degradation
- L-Lysine + H+ → CO2 + Cadaverine in the cytosol. L-lysine carboxy-lyase (cadaverine-forming) (EC 4.1.1.18), encoded by CDD02195.1.
- 2-Oxo-6-aminocaproate → delta1-Piperideine-2-carboxylate + H2O + H+ in the cytosol. 6-Amino-2-oxohexanoate cyclation, no gene assigned.

S-adenosyl-L-methionine cycle I
- S-Ribosylhomocysteine → Homocysteine + 4-5-dihydroxy-2-3-pentanedione in the cytosol. S-ribosylhomocysteine lyase (EC 4.4.1.21), encoded by CDD03946.1.

Taurine and hypotaurine metabolism
- ATP + Acetate ⇌ Acetylphosphate + ADP in the cytosol. ATP:acetate phosphotransferase (EC 2.7.2.1, 2.7.2.15), encoded by CDD02829.1.

Histidine metabolism
- L-histidinol-phosphate + H2O → L-Histidinol + Phosphate in the cytosol. L-Histidinol-phosphate phosphohydrolase (EC 3.1.3.15), encoded by CDD04578.1 or CDD03771.1.

Folate biosynthesis
- 2,5-Diamino-6-(5'-triphosphoryl-3',4'-trihydroxy-2'-oxopentyl)- amino-4-oxopyrimidine → 7,8-Dihydroneopterin 3'-triphosphate + H2O in the cytosol. 2-Amino-4-hydroxy-6-(erythro-1,2,3-trihydroxypropyl) dihydropteridine triphosphate hydrolase (EC 3.5.4.16), encoded by CDD04546.1.

L-lysine biosynthesis I
- L-Aspartate4-semialdehyde + Pyruvate → Dihydrodipicolinate + 2 H2O + H+ in the cytosol. L-Aspartate-4-semialdehyde hydro-lyase (adding pyruvate and cyclizing) (EC 4.2.1.52), encoded by CDD04168.1.

Riboflavin metabolism
- Riboflavin + ATP → FMN + ADP + H+ in the cytosol. ATP:riboflavin 5'-phosphotransferase (EC 2.7.1.26), encoded by CDD02562.1.
- ATP + FMN → FAD + PPi in the cytosol. ATP:FMN adenylyltransferase (EC 2.7.7.2), encoded by CDD02562.1.

Carbon fixation in photosynthetic organisms
- Sedoheptulose 1,7-bisphosphate ⇌ D-Erythrose4-phosphate + Glycerone-phosphate in the cytosol. Sedoheptulose 1,7-bisphosphate D-glyceraldehyde-3-phosphate-lyase (EC 4.1.2.-, 4.1.2.13), encoded by CDD01726.1.
- D-fructose-6-phosphate + Glyceraldehyde3-phosphate ⇌ D-Xylulose5-phosphate + D-Erythrose4-phosphate in the cytosol. D-Fructose 6-phosphate:D-glyceraldehyde-3-phosphate glycolaldehyde transferase (EC 2.2.1.1), encoded by CDD04126.1 or CDD04127.1.

rubber biosynthesis
- Isopentenyldiphosphate + Farnesyldiphosphate → trans,trans,cis-Geranylgeranyl diphosphate + PPi + H+ in the cytosol. Farnesyl diphosphate:Isopentenyl diphosphate farnesyl cistransferase (EC 2.5.1.-), encoded by CDD04602.1.

Glutathione metabolism
- H2O + Cys-Gly ⇌ Glycine + L-Cysteine in the cytosol. L-cysteinylglycine dipeptidase (EC 3.4.11.1, 3.4.11.2, 3.4.11.23), encoded by CDD01785.1 or CDD02798.1.

D-Alanine metabolism
- L-Alanine ⇌ D-Alanine in the cytosol. alanine racemase (EC 5.1.1.1), encoded by CDD03331.1.
- ATP + 2 D-Alanine → ADP + Phosphate + H+ + Ala-Ala in the cytosol. D-AlanineD-Alanine ligase (ADP-forming) (EC 6.3.2.4), encoded by CDD03943.1.

Thiamine metabolism
- Thiamin + ATP → TPP + AMP + H+ in the cytosol. ATP:thiamine diphosphotransferase (EC 2.7.6.2), encoded by CDD04883.1.
- Pyruvate + H+ + Glyceraldehyde3-phosphate → 1-deoxy-D-xylulose5-phosphate + CO2 in the cytosol. 1-Deoxy-D-xylulose-5-phosphate pyruvate-lyase (carboxylating) (EC 2.2.1.7), encoded by CDD02313.1.

Butanoate metabolism
- Acetoacetate + ATP + CoA → Acetoacetyl-CoA + PPi + AMP + H+ in the cytosol. Acetoacetate:CoA ligase (AMP-forming) (EC 6.2.1.16), encoded by CDD02149.1 or CDD03335.1 or CDD02476.1 or CDD03043.1 or CDD02150.1 or CDD02399.1.

long-chain fatty acid activation
- ATP + CoA + ocdca → strcoa + PPi + AMP + H+ in the cytosol. acyl-coenzyme A ligase (EC 6.2.1.3), encoded by CDD02149.1 or CDD03335.1 or CDD02476.1 or CDD03043.1 or CDD02150.1 or CDD02399.1.
- ATP + CoA + Myristic acid → Myristoyl-CoA + PPi + AMP + H+ in the cytosol. acyl-coenzyme A ligase (EC 6.2.1.3), encoded by CDD02149.1 or CDD03335.1 or CDD02476.1 or CDD03043.1 or CDD02150.1 or CDD02399.1.

D-Glutamine and D-glutamate metabolism
- L-Glutamate ⇌ D-Glutamate in the cytosol. glutamate racemase (EC 5.1.1.3), encoded by CDD03944.1.
- D-Glutamate + UDP-N-acetylmuramoyl-L-alanine + ATP → ADP + Phosphate + H+ + UDP-N-acetylmuramoyl-L-alanyl-D-glutamate in the cytosol. UDP-N-acetylmuramoyl-L-alanine:D-glutamate ligase(ADP-forming) (EC 6.3.2.9), encoded by CDD02508.1.

Lipopolysaccharide biosynthesis
- UDP-N-acetylglucosamine + H+ + HMA → UDP-3-O-(beta-hydroxymyristoyl)-N-acetylglucosamine + ACP in the cytosol. (R)-3-Hydroxytetradecanoly-[acyl-carrier-protein]:UDP-N-acetyl-glucosamine 3-O-(3-hydroxytetradecanoyl)transferase (EC 2.3.1.129), encoded by CDD01703.1.

9-decynoate biosynthesis
- Decanoate + ATP + ACP → Decanoyl-ACP + PPi + AMP + H+ in the cytosol. acyl-[acyl-carrier-protein] synthetase  (n-C10:0) (EC 6.2.1.20), encoded by CDD01703.1.

muropeptide degradation
- L-alanine-D-glutamate ⇌ L-alanine-L-glutamate in the cytosol. L-alanyl-gamma-glutamate epimerase (EC 5.1.1.-, 5.1.1.20), encoded by CDD02159.1.

sedoheptulose bisphosphate bypass
- ATP + Sedoheptulose7-phosphate → ADP + H+ + Sedoheptulose 1,7-bisphosphate in the cytosol. ATP:Sedoheptulose 7-phosphate 1-phosphotransferase (EC 2.7.1.11), encoded by CDD03177.1.

Phenylalanine metabolism
- 2-Oxoglutarate + L-Phenylalanine ⇌ Phenylpyruvate + L-Glutamate in the cytosol. L-Phenylalanine:2-oxoglutarate aminotransferase (EC 2.6.1.1, 2.6.1.5, 2.6.1.57), encoded by CDD04575.1.

Sphingolipid metabolism
- L-Serine + H+ + Palmitoyl-CoA → 3-Dehydrosphinganine + CoA + CO2 in the cytosol. Palmitoyl-CoA:L-serine C-palmitoyltransferase (decarboxylating) (EC 2.3.1.50), encoded by CDD02681.1.

S-methyl-5'-thioadenosine degradation III
- H2O + H+ + 5-Methylthioadenosine → 5'-Deoxy-5'-methylthioinosine + NH3 in the cytosol. S-methyl-5'-thioadenosine amidohydrolase (EC 3.5.4.31), encoded by CDD02373.1 or CDD02373.1.

methylerythritol phosphate pathway I
- Oxidized-flavodoxins + H2O + 1-Hydroxy-2-methyl-2-butenyl 4-diphosphate ⇌ 2-C-methyl-D-erythritol2-4-cyclodiphosphate + Reduced-flavodoxins + 2 H+ in the cytosol. rxn43581_c0 (EC 1.17.7.3), encoded by CDD04584.1.

glycogen degradation I
- Phosphate + Maltotetraose → Amylotriose + Glucose-1-phosphate in the cytosol. maltodextrin phosphorylase (EC 2.4.1.1), encoded by CDD04928.1.

Tryptophan metabolism
- 2-Amino-3-carboxymuconate semialdehyde → H2O + Quinolinate in the cytosol. rxn02989, no gene assigned.

L-lysine degradation VII
- H2O2 + 2-Oxo-6-aminocaproate → 5-Aminopentanoate + H2O + CO2 in the cytosol. RXN-8243, no gene assigned.

Fatty Acid Degradation
- 2 Acetyl-CoA → CoA + Acetoacetyl-CoA in the cytosol. Acetyl-CoA:acetyl-CoA C-acetyltransferase (EC 2.3.1.9), no gene assigned.

poly(ribitol phosphate) wall teichoic acid biosynthesis I (B. subtilis)
- Undecaprenyl diphospho N-acetyl-glucosamine + UDP-N-acetyl-D-mannosamine → N-Acetyl-beta-D-mannosaminyl-1,4-N-acetyl-D- glucosaminyldiphosphoundecaprenol + UDP in the cytosol. UDP-N-acetyl-D-mannosamine:N-acetyl-beta-D-glucosaminyldiphosphoundecaprenol beta-1,4-N-acetylmannosaminyltransferase (EC 2.4.1.187), no gene assigned.

Biotin metabolism
- 8-Amino-7-oxononanoate + S-Adenosyl-L-methionine → 7-8-Diaminononanoate + S-Adenosyl-4-methylthio-2-oxobutanoate in the cytosol. S-Adenosyl-L-methionine:8-amino-7-oxononanoate aminotransferase (EC 2.6.1.62), no gene assigned.

enterobacterial common antigen biosynthesis
- UDP-N-acetylglucosamine + Undecaprenylphosphate → UMP + Undecaprenyl diphospho N-acetyl-glucosamine in the cytosol. UDP-N-acetyl-D-glucosamine:undecaprenyl-phosphate N-acetyl-D-glucosamine phosphotransferase (EC 2.7.8.33), no gene assigned.

Glycerolipid metabolism
- ATP + Glycerol → ADP + H+ + Glycerol-3-phosphate in the cytosol. ATP:glycerol 3-phosphotransferase (EC 2.7.1.30), no gene assigned.

trehalose biosynthesis I
- UDP + Trehalose 6-phosphate → UDP-glucose + D-glucose-6-phosphate in the cytosol. UDPglucose:D-glucose-6-phosphate 1-alpha-D-glucosyltransferase (EC 2.4.1.15), no gene assigned.

pyridoxal 5'-phosphate biosynthesis II
- L-Glutamine + ribose-5-phosphate + Glyceraldehyde3-phosphate → 3 H2O + Phosphate + Pyridoxal phosphate + L-Glutamate + H+ in the cytosol. pyridoxal 5'-phosphate synthase (glutamine hydrolyzing) (EC 4.3.3.6), no gene assigned.